# De Novo Triacylglycerol Biosynthesis TG(i-24:0/17:0/i-21:0) (SMP0042651, PW043555)

Organism: Homo sapiens
Category: Metabolic

## Summary
A triglyceride (TG, triacylglycerol, TAG, or triacylglyceride) is an ester derived from glycerol and three fatty acids. Triglycerides are the main constituents of body fat in humans and other animals, as well as vegetable fat. They are also present in the blood to enable the bidirectional transference of adipose fat and blood glucose from the liver, and are a major component of human skin oils. (Wikipedia) De novo biosynthesis of triglycerides is also known as the phosphatidic acid pathway, and it is mainly associated with the liver and adipose tissue. All membrane-localized enzymes are coloured dark green in the image. First, dihydroxyacetone phosphate (or glycerone phosphate) from glycolysis is used by the cytosolic enzyme glycerol-3-phosphate dehydrogenase [NAD(+)] to synthesize sn-glycerol 3-phosphate. Second, the mitochondrial outer membrane enzyme glycerol-3-phosphate acyltransferase esterifies an acyl-group to the sn-1 position of sn-glycerol 3-phosphate to form 1-acyl-sn-glycerol 3-phosphate (lysophosphatidic acid or LPA). The next three steps are localized to the endoplasmic reticulum membrane. The enzyme 1-acyl-sn-glycerol-3-phosphate acyltransferase converts LPA into phosphatidic acid (1,2-diacyl-sn-glycerol 3-phosphate) by esterifying an acyl-group to the sn-2 position of the glycerol backbone. Next, magnesium-dependent phosphatidate phosphatase catalyzes the conversion of phosphatidic acid into diacylglycerol. Last, the enzyme diacylglycerol O-acyltransferase synthesizes triacylglycerol from diacylglycerol and a fatty acyl-CoA.

## Steps
1. NADH + Dihydroxyacetone phosphate + Hydrogen Ion => NAD + Glycerol 3-phosphate; enzyme: Glycerol-3-phosphate dehydrogenase [NAD(+)], cytoplasmic (GPD1)
2. Isotetracosanoyl-CoA + Glycerol 3-phosphate => Coenzyme A + LPA(i-24:0/0:0); enzyme: Glycerol-3-phosphate acyltransferase 1, mitochondrial (GPAM)
3. Heptadecanoyl-CoA + LPA(i-24:0/0:0) => Coenzyme A + PA(i-24:0/17:0); enzyme: 1-acyl-sn-glycerol-3-phosphate acyltransferase alpha (AGPAT1)
4. PA(i-24:0/17:0) + Water => DG(i-24:0/17:0/0:0) + Phosphate; enzyme: Phosphatidate phosphatase LPIN1 (LPIN1)
5. DG(i-24:0/17:0/0:0) + Isoheneicosanoyl-CoA => Coenzyme A + TG(i-24:0/17:0/i-21:0); enzyme: Diacylglycerol O-acyltransferase 1 (DGAT1)

## Linked pathways
Glycolysis via Dihydroxyacetone phosphate

## Proteins
Glycerol-3-phosphate acyltransferase 1, mitochondrial (GPAM, Q9HCL2); Glycerol-3-phosphate dehydrogenase [NAD(+)], cytoplasmic (GPD1, P21695); 1-acyl-sn-glycerol-3-phosphate acyltransferase alpha (AGPAT1, Q99943); Diacylglycerol O-acyltransferase 1 (DGAT1, O75907); Phosphatidate phosphatase LPIN1 (LPIN1, Q14693)

## Metabolites
Coenzyme A; DG(i-24:0/17:0/0:0); Dihydroxyacetone phosphate; Glycerol 3-phosphate; Heptadecanoyl-CoA; Hydrogen Ion; Isoheneicosanoyl-CoA; Isotetracosanoyl-CoA; LPA(i-24:0/0:0); NAD; NADH; PA(i-24:0/17:0); Phosphate; TG(i-24:0/17:0/i-21:0); Water

## References
PMID 18238778, PMID 21873652, PMID 16214399, PMID 8944226, PMID 24549054, PMID 7772607, PMID 14702039, PMID 17974005